Pseudoalteromonas haloplanktis TAC125 SEED model (ModelSEED/ProjectNotebooks): Exchange and demand reactions
Organism: Pseudoalteromonas translucida TAC125
72 reactions.

Boundary reactions, extracellular, both ways: Urea; Uridine; Deoxyinosine; Na+; met-L-ala-L; HYXN; Thymidine; Deoxycytidine; Choline; Maltose; Ca2+; Vitamin B12r; H2O; ala-L-glu-L; chromate; Deoxyuridine; gly-asp-L; Gly-Cys; Myristic acid; gly-pro-L; L-Lactate; Sulfate; Cytidine; L-Glutamate; Amylotriose; Gly-Phe; Uracil; Vitamin B12; Phosphate; Gly-Tyr; Glycerol; NH3; Fe2+; Mn2+; Gly-Met; Mg; ala-L-Thr-L; ocdca; H+; Zn2+; Gly-Leu; Co2+; Gly-Gln; Deoxyadenosine; L-Proline; Ala-Leu; O2; Cu2+; Glycine; Palmitate; Cd2+; Cbl; Hg2+; CO2; L-alanylglycine; K+; Ala-His; Spermidine; BET; ala-L-asp-L; Cl-; Adenosine; gly-glu-L; Deoxyguanosine; Maltohexaose; gly-asn-L; fe3; Inosine; Pb; Cys-Gly; Ala-Gln.

Boundary reactions, cytosol, both ways: Biomass.